blankName (QuantitativeBiology/ai-hackathon-humangem): Transport reactions (part 10 of 20)
Organism: Homo sapiens
4157 reactions and 563 genes.

1580. MAR00247
   9-heptadecylenic acid [cytosol] + ATP [cytosol] + H2O [cytosol] => 9-heptadecylenic acid [extracellular] + ADP [cytosol] + H+ [cytosol] + Pi [cytosol]
   Genes: ABCA1

1581. MAR00412
   adrenic acid [extracellular] => adrenic acid [cytosol]
   Genes: SLC27A6 or FABP3 or SLC27A1 or CD36 or SLC27A3 or FABP2 or FABP1 or FABP7 or FABP5 or SLC27A4 or FABP6 or FABP4 or FABP12 or FABP9

1582. MAR00415
   adrenic acid [cytosol] + ATP [cytosol] + H2O [cytosol] => ADP [cytosol] + adrenic acid [extracellular] + H+ [cytosol] + Pi [cytosol]
   Genes: ABCA1

1583. MAR08944, EC 6.2.1.-
   adrenic acid [extracellular] + Na+ [extracellular] => adrenic acid [cytosol] + Na+ [cytosol]
   Genes: SLC27A6 or SLC27A1 or SLC27A3 or SLC27A4

1584. MAR00312
   behenic acid [extracellular] => behenic acid [cytosol]
   Genes: SLC27A6 or FABP3 or SLC27A1 or CD36 or SLC27A3 or FABP2 or FABP1 or FABP7 or FABP5 or SLC27A4 or FABP6 or FABP4 or FABP12 or FABP9

1585. MAR00317
   ATP [cytosol] + behenic acid [cytosol] + H2O [cytosol] => ADP [cytosol] + behenic acid [extracellular] + H+ [cytosol] + Pi [cytosol]
   Genes: ABCA1

1586. MAR00340
   cerotic acid [extracellular] => cerotic acid [cytosol]
   Genes: SLC27A6 or FABP3 or SLC27A1 or CD36 or SLC27A3 or FABP2 or FABP1 or FABP7 or FABP5 or SLC27A4 or FABP6 or FABP4 or FABP12 or FABP9

1587. MAR00343
   ATP [cytosol] + cerotic acid [cytosol] + H2O [cytosol] => ADP [cytosol] + cerotic acid [extracellular] + H+ [cytosol] + Pi [cytosol]
   Genes: ABCA1

1588. MAR00322
   cis-cetoleic acid [extracellular] => cis-cetoleic acid [cytosol]
   Genes: SLC27A6 or FABP3 or SLC27A1 or CD36 or SLC27A3 or FABP2 or FABP1 or FABP7 or FABP5 or SLC27A4 or FABP6 or FABP4 or FABP12 or FABP9

1589. MAR00325
   ATP [cytosol] + cis-cetoleic acid [cytosol] + H2O [cytosol] => ADP [cytosol] + cis-cetoleic acid [extracellular] + H+ [cytosol] + Pi [cytosol]
   Genes: ABCA1

1590. MAR00318
   cis-erucic acid [extracellular] => cis-erucic acid [cytosol]
   Genes: SLC27A6 or FABP3 or SLC27A1 or CD36 or SLC27A3 or FABP2 or FABP1 or FABP7 or FABP5 or SLC27A4 or FABP6 or FABP4 or FABP12 or FABP9

1591. MAR00321
   ATP [cytosol] + cis-erucic acid [cytosol] + H2O [cytosol] => ADP [cytosol] + cis-erucic acid [extracellular] + H+ [cytosol] + Pi [cytosol]
   Genes: ABCA1

1592. MAR00292
   cis-gondoic acid [extracellular] => cis-gondoic acid [cytosol]
   Genes: SLC27A6 or FABP3 or SLC27A1 or CD36 or SLC27A3 or FABP2 or FABP1 or FABP7 or FABP5 or SLC27A4 or FABP6 or FABP4 or FABP12 or FABP9

1593. MAR00295
   ATP [cytosol] + cis-gondoic acid [cytosol] + H2O [cytosol] => ADP [cytosol] + cis-gondoic acid [extracellular] + H+ [cytosol] + Pi [cytosol]
   Genes: ABCA1

1594. Transport of 11-Cis-Eicosenoate, Active (MAR11577)
   ATP [cytosol] + cis-gondoic acid [extracellular] + H2O [cytosol] => ADP [cytosol] + cis-gondoic acid [cytosol] + H+ [cytosol] + Pi [cytosol]
   Genes: SLC27A5 or SLC27A6 or SLC27A1 or SLC27A2 or SLC27A3 or SLC27A4
   Evidence: PMID 16868315, 17901542, 16357361, 17495600

1595. MAR00258
   cis-vaccenic acid [extracellular] => cis-vaccenic acid [cytosol]
   Genes: SLC27A6 or FABP3 or SLC27A1 or CD36 or SLC27A3 or FABP2 or FABP1 or FABP7 or FABP5 or SLC27A4 or FABP6 or FABP4 or FABP12 or FABP9

1596. MAR00261
   ATP [cytosol] + cis-vaccenic acid [cytosol] + H2O [cytosol] => ADP [cytosol] + cis-vaccenic acid [extracellular] + H+ [cytosol] + Pi [cytosol]
   Genes: ABCA1

1597. MAR00376
   DHA [extracellular] => DHA [cytosol]
   Genes: SLC27A6 or FABP3 or SLC27A1 or CD36 or SLC27A3 or FABP2 or FABP1 or FABP7 or FABP5 or SLC27A4 or FABP6 or FABP4 or FABP12 or FABP9

1598. MAR00379
   ATP [cytosol] + DHA [cytosol] + H2O [cytosol] => ADP [cytosol] + DHA [extracellular] + H+ [cytosol] + Pi [cytosol]
   Genes: ABCA1

1599. MAR08945, EC 6.2.1.-
   DHA [extracellular] + Na+ [extracellular] => DHA [cytosol] + Na+ [cytosol]
   Genes: SLC27A6 or SLC27A1 or SLC27A3 or SLC27A4

1600. MAR00364
   DPA [extracellular] => DPA [cytosol]
   Genes: SLC27A6 or FABP3 or SLC27A1 or CD36 or SLC27A3 or FABP2 or FABP1 or FABP7 or FABP5 or SLC27A4 or FABP6 or FABP4 or FABP12 or FABP9

1601. MAR00367
   ATP [cytosol] + DPA [cytosol] + H2O [cytosol] => ADP [cytosol] + DPA [extracellular] + H+ [cytosol] + Pi [cytosol]
   Genes: ABCA1

1602. MAR00282
   eicosanoate [extracellular] => eicosanoate [cytosol]
   Genes: SLC27A6 or FABP3 or SLC27A1 or CD36 or SLC27A3 or FABP2 or FABP1 or FABP7 or FABP5 or SLC27A4 or FABP6 or FABP4 or FABP12 or FABP9

1603. MAR00287
   ATP [cytosol] + eicosanoate [cytosol] + H2O [cytosol] => ADP [cytosol] + eicosanoate [extracellular] + H+ [cytosol] + Pi [cytosol]
   Genes: ABCA1

1604. MAR08942, EC 6.2.1.-
   eicosanoate [extracellular] + Na+ [extracellular] => eicosanoate [cytosol] + Na+ [cytosol]
   Genes: SLC27A6 or SLC27A1 or SLC27A3 or SLC27A4

1605. Uptake of Arachidate (MAR07807)
   ATP [cytosol] + CoA [cytosol] + eicosanoate [extracellular] => AMP [cytosol] + eicosanoyl-CoA [cytosol] + PPi [cytosol]
   Evidence: PMID 10518211, 20086080, 12856180, 26635907

1606. Fatty Acid Intracellular Transport (MAR00075)
   eicosanoyl-CoA [cytosol] <=> eicosanoyl-CoA [peroxisome]

1607. MAR00266
   elaidate [extracellular] => elaidate [cytosol]
   Genes: SLC27A6 or FABP3 or SLC27A1 or CD36 or SLC27A3 or FABP2 or FABP1 or FABP7 or FABP5 or SLC27A4 or FABP6 or FABP4 or FABP12 or FABP9
   Evidence: PMID 12856180, 12883891, 11023036, 1554704, 18021224, 4553030, 793184, 8725559, 8781017, 12739169

1608. MAR00269
   ATP [cytosol] + elaidate [cytosol] + H2O [cytosol] => ADP [cytosol] + elaidate [extracellular] + H+ [cytosol] + Pi [cytosol]
   Genes: ABCA1
   Evidence: PMID 16858612

1609. MAR00360
   EPA [extracellular] => EPA [cytosol]
   Genes: SLC27A6 or FABP3 or SLC27A1 or CD36 or SLC27A3 or FABP2 or FABP1 or FABP7 or FABP5 or SLC27A4 or FABP6 or FABP4 or FABP12 or FABP9

1610. MAR00363
   ATP [cytosol] + EPA [cytosol] + H2O [cytosol] => ADP [cytosol] + EPA [extracellular] + H+ [cytosol] + Pi [cytosol]
   Genes: ABCA1

1611. MAR02575
   EPA [cytosol] <=> EPA [peroxisome]

1612. MAR02564
   EPA [cytosol] <=> EPA [nucleus]

1613. MAR02585, EC 1.14.99.1
   EPA + H+ + NADPH + O2 => (18R)-HEPE + H2O + NADP+  (cytosol)
   Genes: PTGS2 or PTGS1

1614. Transport (ATP-Dependent) into Extracellular Space (MAR11792), EC 3.6.3.44
   (18R)-HEPE [cytosol] + ATP [cytosol] + H2O [cytosol] => ADP [cytosol] + H+ [cytosol] + Pi [cytosol] + (18R)-HEPE [extracellular]
   Genes: ABCC1 or ABCC4
   Evidence: PMID 18353444, 23945567

1615. MAR02569
   EPA [cytosol] <=> EPA [endoplasmic reticulum]

1616. MAR00308
   heneicosanoic acid [extracellular] => heneicosanoic acid [cytosol]
   Genes: SLC27A6 or FABP3 or SLC27A1 or CD36 or SLC27A3 or FABP2 or FABP1 or FABP7 or FABP5 or SLC27A4 or FABP6 or FABP4 or FABP12 or FABP9

1617. MAR00311
   ATP [cytosol] + H2O [cytosol] + heneicosanoic acid [cytosol] => ADP [cytosol] + H+ [cytosol] + heneicosanoic acid [extracellular] + Pi [cytosol]
   Genes: ABCA1

1618. MAR00187
   lauric acid [extracellular] => lauric acid [cytosol]
   Genes: SLC27A6 or FABP3 or SLC27A1 or CD36 or SLC27A3 or FABP2 or FABP1 or FABP7 or FABP5 or SLC27A4 or FABP6 or FABP4 or FABP12 or FABP9
   Evidence: PMID 12856180, 12883891, 11023036, 1554704, 18021224, 4553030, 793184, 8725559, 8781017, 12739169

1619. MAR00190
   ATP [cytosol] + H2O [cytosol] + lauric acid [cytosol] => ADP [cytosol] + H+ [cytosol] + lauric acid [extracellular] + Pi [cytosol]
   Genes: CA12 or CA2 or CA9 or CA14 or CA6 or CA1 or NAE1 or CA3 or ABCA1 or AP1G1 or CA4 or CA7 or CA5B or CA5A or CA13
   Evidence: PMID 16858612

1620. MAR00330
   lignocerate [extracellular] => lignocerate [cytosol]
   Genes: SLC27A6 or FABP3 or SLC27A1 or CD36 or SLC27A3 or FABP2 or FABP1 or FABP7 or FABP5 or SLC27A4 or FABP6 or FABP4 or FABP12 or FABP9
   Evidence: PMID 12856180, 12883891, 11023036, 1554704, 18021224, 4553030, 793184, 8725559, 8781017, 12739169

1621. MAR00335
   ATP [cytosol] + H2O [cytosol] + lignocerate [cytosol] => ADP [cytosol] + H+ [cytosol] + lignocerate [extracellular] + Pi [cytosol]
   Genes: ABCA1
   Evidence: PMID 16858612

1622. MAR08946, EC 6.2.1.-
   lignocerate [extracellular] + Na+ [extracellular] => lignocerate [cytosol] + Na+ [cytosol]
   Genes: SLC27A6 or SLC27A1 or SLC27A3 or SLC27A4

1623. Lignocerate Transport by FATP (MAR09894)
   ATP [cytosol] + CoA [cytosol] + lignocerate [extracellular] => AMP [cytosol] + PPi [cytosol] + tetracosanoyl-CoA [cytosol]
   Genes: SLC27A1 or SLC27A2

1624. MAR03019
   tetracosanoyl-CoA [cytosol] <=> tetracosanoyl-CoA [peroxisome]
   Genes: ABCD1

1625. Transport of Lignocericyl Coenzyme A from Cytosol to Peroxisome. (MAR06596)
   ATP [cytosol] + H2O [cytosol] + tetracosanoyl-CoA [cytosol] => ADP [cytosol] + H+ [cytosol] + Pi [cytosol] + tetracosanoyl-CoA [peroxisome]
   Genes: ABCD1 and ABCD2
   Evidence: PMID 17039367, 11248239, 18854420

1626. MAR00396
   linoleate [extracellular] => linoleate [cytosol]
   Genes: SLC27A6 or FABP3 or SLC27A1 or CD36 or SLC27A3 or FABP2 or FABP1 or FABP7 or FABP5 or SLC27A4 or FABP6 or FABP4 or FABP12 or FABP9
   Evidence: PMID 12883891, 12856180, 11023036, 1554704, 18021224, 4553030, 793184, 8725559, 8781017, 12739169

1627. MAR00399
   ATP [cytosol] + H2O [cytosol] + linoleate [cytosol] => ADP [cytosol] + H+ [cytosol] + linoleate [extracellular] + Pi [cytosol]
   Genes: ABCA1
   Evidence: PMID 16858612

1628. Uptake of Linoleic Acid (MAR07152)
   ATP [cytosol] + CoA [cytosol] + linoleate [extracellular] => AMP [cytosol] + linoleoyl-CoA [cytosol] + PPi [cytosol]
   Genes: SLC27A4
   Evidence: PMID 10518211, 20086080, 12856180, 26635907

1629. MAR03013
   ATP [cytosol] + H2O [cytosol] + linoleoyl-CoA [cytosol] => ADP [cytosol] + H+ [cytosol] + linoleoyl-CoA [peroxisome] + Pi [cytosol]
   Genes: IDH3G or PDZD4 or ABCD1 or SLC6A8 or PNCK or SRPK3 or BCAP31
   Evidence: PMID 18619829

1630. Transport Reaction (MAR02331), EC 2.3.1.15
   linoleoyl-CoA [cytosol] <=> linoleoyl-CoA [endoplasmic reticulum]
   Evidence: PMID 17466261

1631. MAR00236
   margaric acid [extracellular] => margaric acid [cytosol]
   Genes: SLC27A6 or FABP3 or SLC27A1 or CD36 or SLC27A3 or FABP2 or FABP1 or FABP7 or FABP5 or SLC27A4 or FABP6 or FABP4 or FABP12 or FABP9

1632. MAR00239
   ATP [cytosol] + H2O [cytosol] + margaric acid [cytosol] => ADP [cytosol] + H+ [cytosol] + margaric acid [extracellular] + Pi [cytosol]
   Genes: ABCA1

1633. MAR00304
   mead acid [extracellular] => mead acid [cytosol]
   Genes: SLC27A6 or FABP3 or SLC27A1 or CD36 or SLC27A3 or FABP2 or FABP1 or FABP7 or FABP5 or SLC27A4 or FABP6 or FABP4 or FABP12 or FABP9

1634. MAR00307
   ATP [cytosol] + H2O [cytosol] + mead acid [cytosol] => ADP [cytosol] + H+ [cytosol] + mead acid [extracellular] + Pi [cytosol]
   Genes: ABCA1

1635. MAR00195
   myristic acid [extracellular] => myristic acid [cytosol]
   Genes: SLC27A6 or FABP3 or SLC27A1 or CD36 or SLC27A3 or FABP2 or FABP1 or FABP7 or FABP5 or SLC27A4 or FABP6 or FABP4 or FABP12 or FABP9
   Evidence: PMID 12856180, 12883891, 11023036, 1554704, 18021224, 4553030, 793184, 8725559, 8781017, 12739169

1636. MAR00198
   ATP [cytosol] + H2O [cytosol] + myristic acid [cytosol] => ADP [cytosol] + H+ [cytosol] + myristic acid [extracellular] + Pi [cytosol]
   Genes: ABCA1
   Evidence: PMID 16858612

1637. Uptake of Hexadecanoate (MAR08996)
   ATP [cytosol] + CoA [cytosol] + myristic acid [extracellular] => AMP [cytosol] + myristoyl-CoA [cytosol] + PPi [cytosol]
   Evidence: PMID 10518211, 20086080, 12856180, 26635907

1638. MAR00017
   SMCFA-blood-pool => 0.125 butyrate + 0.125 decanoic acid + 0.125 heptylic acid + 0.125 hexanoic acid + 0.125 nonanoic acid + 0.125 octanoic acid + 0.125 undecylic acid + 0.125 valeric acid  (extracellular)

1639. MAR00179
   decanoic acid [extracellular] <=> decanoic acid [cytosol]
   Genes: SLC27A6 or FABP3 or SLC27A1 or CD36 or SLC27A3 or FABP2 or FABP1 or FABP7 or FABP5 or SLC27A4 or FABP6 or FABP4 or FABP12 or FABP9
   Evidence: PMID 12856180, 12883891, 11023036, 1554704, 18021224, 4553030, 793184, 8725559, 8781017, 12739169

1640. ATP-Binding Cassette (ABC) Tcdb:3.A.1.211.1 (MAR02386), EC 1.3.1.27
   ATP [cytosol] + decanoic acid [cytosol] + H2O [cytosol] => ADP [cytosol] + decanoic acid [extracellular] + H+ [cytosol] + Pi [cytosol]
   Genes: ABCA1
   Evidence: PMID 16858612

1641. MAR00170
   heptylic acid [extracellular] <=> heptylic acid [cytosol]
   Genes: SLC27A6 or FABP3 or SLC27A1 or CD36 or SLC27A3 or FABP2 or FABP1 or FABP7 or FABP5 or SLC27A4 or FABP6 or FABP4 or FABP12 or FABP9

1642. MAR00167
   hexanoic acid [extracellular] <=> hexanoic acid [cytosol]
   Genes: SLC27A6 or FABP3 or SLC27A1 or CD36 or SLC27A3 or FABP2 or FABP1 or FABP7 or FABP5 or SLC27A4 or FABP6 or FABP4 or FABP12 or FABP9

1643. Transport of Hexanoate (N-C6:0), Mitochondrial (MAR11290)
   hexanoic acid [mitochondria] <=> hexanoic acid [cytosol]

1644. Transport of Hexanoate (N-C6:0), Peroxisome (MAR11291)
   hexanoic acid [peroxisome] <=> hexanoic acid [cytosol]

1645. MAR00176
   nonanoic acid [extracellular] <=> nonanoic acid [cytosol]
   Genes: SLC27A6 or FABP3 or SLC27A1 or CD36 or SLC27A3 or FABP2 or FABP1 or FABP7 or FABP5 or SLC27A4 or FABP6 or FABP4 or FABP12 or FABP9

1646. MAR00173
   octanoic acid [extracellular] <=> octanoic acid [cytosol]
   Genes: SLC27A6 or FABP3 or SLC27A1 or CD36 or SLC27A3 or FABP2 or FABP1 or FABP7 or FABP5 or SLC27A4 or FABP6 or FABP4 or FABP12 or FABP9

1647. MAR00183
   undecylic acid [extracellular] <=> undecylic acid [cytosol]
   Genes: SLC27A6 or FABP3 or SLC27A1 or CD36 or SLC27A3 or FABP2 or FABP1 or FABP7 or FABP5 or SLC27A4 or FABP6 or FABP4 or FABP12 or FABP9

1648. MAR00164
   valeric acid [extracellular] <=> valeric acid [cytosol]
   Genes: SLC27A6 or FABP3 or SLC27A1 or CD36 or SLC27A3 or FABP2 or FABP1 or FABP7 or FABP5 or SLC27A4 or FABP6 or FABP4 or FABP12 or FABP9

1649. MAR00019
   cholesterol-ester pool [extracellular] => cholesterol-ester pool [lysosome]
   Genes: SCARB1

1650. MAR03597
   cholesterol-ester pool [lysosome] => cholesterol-ester pool [endoplasmic reticulum]

1651. MAR00020
   cholesterol-ester pool [cytosol] <=> cholesterol-ester pool [endoplasmic reticulum]

1652. MAR00440, EC 1.14.99.1
   (3R)-phytanic acid [extracellular] <=> (3R)-phytanic acid [cytosol]

1653. MAR03478
   (3R)-phytanic acid [cytosol] => (3R)-phytanic acid [peroxisome]

1654. MAR00470
   ATP [cytosol] + bile-PC pool [cytosol] + H2O [cytosol] => ADP [cytosol] + bile-PC pool [extracellular] + H+ [cytosol] + Pi [cytosol]
   Genes: ABCB4
   Evidence: PMID 12663868, 16622704, 17404808

1655. MAR00770
   glucosylceramide pool [cytosol] <=> glucosylceramide pool [extracellular]
   Genes: GLTP

1656. Endocytosis of Glucosylceramide (MAR12055)
   ATP [Golgi apparatus] + glucosylceramide pool [extracellular] + H2O [Golgi apparatus] => ADP [Golgi apparatus] + glucosylceramide pool [Golgi apparatus] + H+ [Golgi apparatus] + Pi [Golgi apparatus]

1657. MAR08146
   glucosylceramide pool [cytosol] <=> glucosylceramide pool [Golgi apparatus]
   Genes: CERT1

1658. Vesicle Transport of Glucosylceramide from Golgi to Extracellular (MAR12054)
   glucosylceramide pool [Golgi apparatus] => glucosylceramide pool [extracellular]

1659. Endocytosis of Glucosylceramide (MAR12056)
   ATP [lysosome] + glucosylceramide pool [extracellular] + H2O [lysosome] => ADP [lysosome] + glucosylceramide pool [lysosome] + H+ [lysosome] + Pi [lysosome]

1660. MAR00769
   glucosylceramide pool [cytosol] <=> glucosylceramide pool [lysosome]

1661. MAR00782
   sphingosine-1-phosphate [cytosol] <=> sphingosine-1-phosphate [extracellular]

1662. MAR03858
   D-lactate [extracellular] + H+ [extracellular] => D-lactate [cytosol] + H+ [cytosol]
   Genes: SLC16A8 or SLC16A6 or SLC16A7 or SLC16A3 or SLC16A1 or SLC16A4 or SLC16A5

1663. MAR08513
   D-lactate [cytosol] + H+ [cytosol] <=> D-lactate [mitochondria] + H+ [mitochondria]
   Genes: SLC16A1

1664. MAR03959
   O2- [cytosol] <=> O2- [extracellular]

1665. ATP phosphohydrolase (MAR03964)
   ATP + H2O => ADP + H+ + Pi  (cytosol)

1666. MAR04062
   pyridoxal [cytosol] <=> pyridoxal [extracellular]
   Evidence: PMID 14977409, 4469603

1667. MAR04063
   pyridoxal-phosphate [cytosol] <=> pyridoxal-phosphate [extracellular]
   Evidence: PMID 14977409

1668. MAR04249
   xanthurenate [cytosol] <=> xanthurenate [extracellular]
   Evidence: PMID 18124509, 6027578

1669. MAR04432
   methylimidazoleacetic acid [cytosol] <=> methylimidazoleacetic acid [extracellular]

1670. MAR04847
   adenine [cytosol] <=> adenine [extracellular]
   Genes: SLC29A2
   Evidence: PMID 12838422, 168203, 3728675, 8438778, 12006583, 14747464, 16595656, 17187757, 17279066, 6778226, 7479738, 7419607, 1260500

1671. MAR04873
   NH3 [cytosol] <=> NH3 [extracellular]
   Genes: RHAG
   Evidence: PMID 3888072

1672. MAR04882
   uracil [cytosol] <=> uracil [extracellular]
   Genes: SLC29A2
   Evidence: PMID 12838422, 168203, 3728675, 8438778, 12006583, 14747464, 16595656, 17187757, 17279066, 6778226, 7479738, 7419607, 1260500

1673. MAR04885
   H2O [cytosol] <=> H2O [extracellular]
   Genes: AQP6 or SLC5A1 or AQP8 or AQP10 or AQP5 or AQP7 or AQP3 or AQP2 or AQP4 or AQP1
   Evidence: PMID 3888072, 4684694

1674. MAR04896
   O2 [cytosol] <=> O2 [extracellular]

1675. MAR04910
   3 Na+ [extracellular] + Pi [extracellular] => 3 Na+ [cytosol] + Pi [cytosol]
   Genes: SLC17A2 or SLC17A3 or SLC17A1 or SLC34A1 or SLC17A4 or SLC34A2 or SLC20A1 or SLC20A2
   Evidence: PMID 12750889, 12759754, 12806205, 12811560

1676. MAR04912
   2 Na+ [extracellular] + Pi [extracellular] => 2 Na+ [cytosol] + Pi [cytosol]
   Genes: SLC20A1 or SLC20A2 or SLC34A3

1677. MAR04919
   CO2 [cytosol] <=> CO2 [extracellular]
   Evidence: PMID 3888072, 911815

1678. MAR04938
   3 Na+ [extracellular] + succinate [extracellular] => 3 Na+ [cytosol] + succinate [cytosol]
   Genes: SLC13A3
   Evidence: PMID 12739168, 12915942

1679. MAR04939
   2 Na+ [extracellular] + succinate [extracellular] => 2 Na+ [cytosol] + succinate [cytosol]
   Genes: SLC13A2

1680. MAR04948
   acetaldehyde [cytosol] <=> acetaldehyde [extracellular]

1681. MAR04949
   urea [cytosol] <=> urea [extracellular]
   Genes: AQP9 or SLC14A2 or SLC14A1
   Evidence: PMID 10505683, 10747366, 11546670, 12571750, 12856182, 8514890, 9124577

1682. MAR08861
   H2O [cytosol] + urea [cytosol] <=> H2O [extracellular] + urea [extracellular]
   Genes: SLC14A2 or SLC14A1

1683. MAR04969
   nicotinamide [cytosol] <=> nicotinamide [extracellular]
   Evidence: PMID 17928533

1684. MAR04980
   thymine [cytosol] <=> thymine [extracellular]
   Genes: SLC29A2
   Evidence: PMID 12838422, 168203, 3728675, 8438778, 12006583, 14747464, 16595656, 17187757, 17279066, 6778226, 7479738, 7419607, 1260500

1685. MAR04985
   guanine [cytosol] <=> guanine [extracellular]
   Genes: SLC29A2
   Evidence: PMID 12838422, 168203, 3728675, 8438778, 12006583, 14747464, 16595656, 17187757, 17279066, 6778226, 7479738, 7419607, 1260500

1686. MAR04990
   H2S [cytosol] <=> H2S [extracellular]

1687. MAR04993
   pyridoxine [cytosol] <=> pyridoxine [extracellular]
   Evidence: PMID 14977409

1688. MAR04994
   spermidine [cytosol] <=> spermidine [extracellular]
   Genes: SLC22A1
   Evidence: PMID 1526979

1689. MAR04996
   glucosamine [extracellular] => glucosamine [cytosol]
   Genes: SLC2A1 or SLC2A2 or SLC2A4
   Evidence: PMID 12750891

1690. MAR05000
   ethanol [cytosol] <=> ethanol [extracellular]

1691. MAR05002
   ribitol [cytosol] <=> ribitol [extracellular]
   Evidence: PMID 15234337

1692. MAR05005
   bilirubin [extracellular] + Na+ [extracellular] => bilirubin [cytosol] + Na+ [cytosol]
   Genes: CP
   Evidence: PMID 11023036, 1554704, 18021224, 4553030, 8725559

1693. MAR05009
   NO [cytosol] <=> NO [extracellular]

1694. MAR05010
   pyridoxamine [cytosol] <=> pyridoxamine [extracellular]
   Evidence: PMID 14977409

1695. MAR05011
   methylglyoxal [cytosol] <=> methylglyoxal [extracellular]

1696. MAR05020
   D-3-amino-isobutanoate [cytosol] => D-3-amino-isobutanoate [extracellular]

1697. MAR05023
   NH4+ [cytosol] <=> NH4+ [extracellular]
   Genes: RHAG

1698. MAR05198
   albumin [cytosol] <=> albumin [extracellular]
   Evidence: PMID 15843442, 2396980, 3578517, 9160046

1699. MAR05197
   albumin [extracellular] => albumin [lysosome]
   Evidence: PMID 15843442, 2396980, 3578517, 9160046

1700. MAR05200
   antichymotrypsin [cytosol] <=> antichymotrypsin [extracellular]

1701. MAR05199
   antichymotrypsin [extracellular] => antichymotrypsin [lysosome]

1702. MAR05202
   antitrypsin [cytosol] <=> antitrypsin [extracellular]
   Evidence: PMID 12023832, 15843442, 2396980, 3578517, 7544533, 9160046

1703. MAR05201
   antitrypsin [extracellular] => antitrypsin [lysosome]
   Evidence: PMID 12023832, 15843442, 2396980, 3578517, 7544533, 9160046

1704. MAR05206
   apoA1 [cytosol] <=> apoA1 [extracellular]
   Evidence: PMID 15976321, 16680030

1705. MAR05204
   apoA1 [extracellular] => apoA1 [lysosome]
   Evidence: PMID 12006608

1706. MAR05213
   fibrinogen [cytosol] <=> fibrinogen [extracellular]
   Evidence: PMID 10766195, 11460506, 18676163, 2695254

1707. MAR05212
   fibrinogen [extracellular] => fibrinogen [lysosome]
   Evidence: PMID 10766195, 11460506, 18676163, 2695254

1708. MAR05215
   haptoglobin [cytosol] <=> haptoglobin [extracellular]

1709. MAR05214
   haptoglobin [extracellular] => haptoglobin [lysosome]

1710. MAR05216
   plasminogen [cytosol] <=> plasminogen [extracellular]

1711. MAR05217
   plasminogen [extracellular] => plasminogen [lysosome]

1712. MAR05219
   prothrombin [cytosol] <=> prothrombin [extracellular]

1713. MAR05218
   prothrombin [extracellular] => prothrombin [lysosome]

1714. MAR05221
   MAM00186c [cytosol] <=> MAM00186e [extracellular]

1715. MAR05220
   MAM00186e [extracellular] => MAM00186l [lysosome]

1716. MAR05231
   LPL [cytosol] <=> LPL [extracellular]

1717. MAR05232
   HDL remnant [extracellular] => HDL remnant [lysosome]

1718. MAR05236
   HDL [endoplasmic reticulum] => HDL [extracellular]

1719. MAR05237
   LDL remnant [extracellular] => LDL remnant [lysosome]

1720. MAR05240
   LDL [endoplasmic reticulum] => LDL [extracellular]

1721. MAR05246
   chylomicron remnant [extracellular] => chylomicron remnant [lysosome]
   Genes: LDLR

1722. MAR05296
   methanol [cytosol] <=> methanol [extracellular]

1723. MAR05303
   ATP [cytosol] <=> ATP [extracellular]
   Evidence: PMID 10913128, 11147574, 11557556, 12269403, 14613890, 15210701, 15958381, 17124168, 179827, 18697206, 3031070, 3244197, 9305892

1724. MAR05429
   ATP [cytosol] + H2O [cytosol] + 2 K+ [extracellular] + 3 Na+ [cytosol] => ADP [cytosol] + H+ [cytosol] + 2 K+ [cytosol] + 3 Na+ [extracellular] + Pi [cytosol]
   Genes: (ATP1B4 and FXYD2 and ATP1A1) or (ATP1A2 and ATP1B2 and FXYD2) or (ATP1A2 and ATP1B3 and FXYD2) or (ATP1B4 and ATP1A3 and FXYD2) or (ATP1A3 and FXYD2 and ATP1B1) or (ATP1A3 and ATP1B2 and FXYD2) or (ATP1B3 and ATP1A3 and FXYD2) or (ATP1B4 and ATP1A4 and FXYD2) or (ATP1A4 and FXYD2 and ATP1B1) or (ATP1B2 and ATP1A4 and FXYD2) or (ATP1B3 and ATP1A4 and FXYD2) or (FXYD2 and ATP1B1 and ATP1A1) or (ATP1B2 and FXYD2 and ATP1A1) or (ATP1B3 and FXYD2 and ATP1A1) or (ATP1A2 and ATP1B4 and FXYD2) or (ATP1A2 and FXYD2 and ATP1B1)
   Evidence: PMID 2835623, 6258180

1725. MAR05430
   H+ [cytosol] + Na+ [extracellular] => H+ [extracellular] + Na+ [cytosol]
   Genes: SLC9A3 or SLC9A1 or SLC9A2 or SLC9A5 or SLC9A4 or SLC9A9

1726. MAR05433
   K+ [cytosol] => K+ [extracellular]
   Genes: (ABCC8 and KCNJ8) or (ABCC9 and KCNJ8) or (ABCC8 and KCNJ11) or (ABCC9 and KCNJ11)

1727. MAR05435
   2 Na+ [extracellular] + taurolithocholate [extracellular] => 2 Na+ [cytosol] + taurolithocholate [cytosol]
   Genes: SLC10A1 or SLC10A2
   Evidence: PMID 11076396, 11819755, 17404808, 6384004

1728. Transprot of Taurolithocholate, Peroxisomal (MAR11365)
   taurolithocholate [cytosol] <=> taurolithocholate [peroxisome]

1729. MAR05436
   glycolithocholate [extracellular] + 2 Na+ [extracellular] => glycolithocholate [cytosol] + 2 Na+ [cytosol]
   Genes: SLC10A1 or SLC10A2
   Evidence: PMID 11076396, 11819755, 17404808, 6384004

1730. MAR05437
   2 Na+ [extracellular] + tauroursodeoxycholate [extracellular] => 2 Na+ [cytosol] + tauroursodeoxycholate [cytosol]
   Genes: SLC10A1 or SLC10A2
   Evidence: PMID 11076396, 11819755, 17404808, 6384004

1731. MAR05438
   glycoursodeoxycholate [extracellular] + 2 Na+ [extracellular] => glycoursodeoxycholate [cytosol] + 2 Na+ [cytosol]
   Genes: SLC10A1 or SLC10A2
   Evidence: PMID 11076396, 11819755, 17404808, 6384004

1732. MAR05440
   bilirubin [extracellular] => bilirubin [cytosol]
   Evidence: PMID 12883891, 12856180, 11023036, 1554704, 18021224, 4553030, 793184, 8725559, 8781017, 12739169

1733. MAR05442
   ATP [cytosol] + GSH [cytosol] + H2O [cytosol] => ADP [cytosol] + GSH [extracellular] + H+ [cytosol] + Pi [cytosol]
   Genes: ABCC5

1734. MAR05443
   ATP [cytosol] + glutathionyl-leukotriene C4 [cytosol] + H2O [cytosol] => ADP [cytosol] + glutathionyl-leukotriene C4 [extracellular] + H+ [cytosol] + Pi [cytosol]
   Genes: ABCC5

1735. MAR05444
   ATP [cytosol] + H2O [cytosol] + S-glutathionyl-2-4-dinitrobenzene [cytosol] => ADP [cytosol] + H+ [cytosol] + Pi [cytosol] + S-glutathionyl-2-4-dinitrobenzene [extracellular]
   Genes: ABCC5

1736. MAR05445
   ATP [cytosol] + H2O [cytosol] + S-glutathionyl-ethacrynic acid [cytosol] => ADP [cytosol] + H+ [cytosol] + Pi [cytosol] + S-glutathionyl-ethacrynic acid [extracellular]
   Genes: ABCC5

1737. MAR05993
   citrate [extracellular] + H+ [extracellular] => citrate [cytosol] + H+ [cytosol]

1738. MAR05994
   citrate [extracellular] + Na+ [extracellular] => citrate [cytosol] + Na+ [cytosol]
   Genes: SLC13A2 or SLC13A5

1739. MAR05995
   citrate [extracellular] + 2 Na+ [extracellular] => citrate [cytosol] + 2 Na+ [cytosol]
   Genes: SLC13A2

1740. MAR05996
   citrate [extracellular] + 3 Na+ [extracellular] => citrate [cytosol] + 3 Na+ [cytosol]
   Genes: SLC7A6 or SLC13A3
   Evidence: PMID 12739168, 12915942

1741. MAR05997
   citrate [extracellular] + 4 Na+ [extracellular] => citrate [cytosol] + 4 Na+ [cytosol]
   Genes: SLC13A5
   Evidence: PMID 12915942

1742. MAR06057
   Na+ [extracellular] + Pi [extracellular] => Na+ [cytosol] + Pi [cytosol]
   Genes: SLC17A1
   Evidence: PMID 12811560

1743. MAR06247
   prostaglandin F2alpha [extracellular] => prostaglandin F2alpha [cytosol]
   Genes: SLC22A2 or SLC22A3 or SLCO2A1 or SLC22A1
   Evidence: PMID 12883891, 12856180, 11023036, 1554704, 18021224, 4553030, 793184, 8725559, 8781017, 12739169

1744. MAR06266
   prostaglandin D2 [extracellular] => prostaglandin D2 [cytosol]
   Genes: SLCO2A1
   Evidence: PMID 12883891, 12856180, 11023036, 1554704, 18021224, 4553030, 793184, 8725559, 8781017, 12739169

1745. MAR06424
   alpha-tocotrienol [cytosol] <=> alpha-tocotrienol [extracellular]

1746. MAR06439
   gamma-tocotrienol [extracellular] => gamma-tocotrienol [cytosol]

1747. MAR06440
   gamma-tocotrienol [cytosol] <=> gamma-tocotrienol [endoplasmic reticulum]

1748. MAR06462
   gamma-tocopherol [cytosol] <=> gamma-tocopherol [extracellular]

1749. MAR06474
   alpha-tocopherol [cytosol] <=> alpha-tocopherol [extracellular]
   Genes: NPC1L1 and SCARB1

1750. MAR06512
   FAD [cytosol] <=> FAD [extracellular]
   Genes: MTREX or PHPT1 or MTMR1 or PLPP1 or TRNT1 or MTMR2 or SGPP1 or MTMR6 or PLPP2 or PLPP3 or SGPP2
   Evidence: PMID 14977409, 17466261

1751. MAR06516
   hydrogen-cyanide [cytosol] <=> hydrogen-cyanide [extracellular]

1752. MAR06628
   retinol [extracellular] => retinol [cytosol]
   Genes: (RBP1 and STRA6 and RBP4) or (RBP2 and STRA6 and RBP4)

1753. MAR06629
   retinol [cytosol] <=> retinol [endoplasmic reticulum]

1754. MAR07109
   benzo[a]pyrene [extracellular] => benzo[a]pyrene [cytosol]

1755. MAR07111
   naphthalene [extracellular] => naphthalene [cytosol]

1756. MAR07113
   aflatoxin B1 [extracellular] => aflatoxin B1 [cytosol]

1757. MAR07115
   trichloroethene [extracellular] => trichloroethene [cytosol]

1758. MAR07117
   bromobenzene [extracellular] => bromobenzene [cytosol]

1759. MAR07119
   7,12-dimethylbenz[a]anthracene [extracellular] => 7,12-dimethylbenz[a]anthracene [cytosol]

1760. MAR07121
   4-(n-nitrosomethylamino)-1-(3-pyridyl)-1-butanone [extracellular] => 4-(n-nitrosomethylamino)-1-(3-pyridyl)-1-butanone [cytosol]

1761. MAR07123
   1-nitronaphthalene [extracellular] => 1-nitronaphthalene [cytosol]

1762. MAR07125
   1,1-dichloroethylene [extracellular] => 1,1-dichloroethylene [cytosol]

1763. MAR07127
   1,2-dibromoethane [extracellular] => 1,2-dibromoethane [cytosol]

1764. MAR07223
   heparan sulfate proteoglycan [Golgi apparatus] => heparan sulfate proteoglycan [extracellular]

1765. MAR07224
   heparan sulfate proteoglycan [extracellular] => heparan sulfate proteoglycan [lysosome]

1766. MAR07253
   xylitol [cytosol] <=> xylitol [extracellular]

1767. MAR07372
   keratan sulfate I [Golgi apparatus] => keratan sulfate I [extracellular]

1768. MAR07374
   keratan sulfate I [extracellular] => keratan sulfate I [lysosome]

1769. MAR07453
   keratan sulfate II (core 2-linked) [Golgi apparatus] => keratan sulfate II (core 2-linked) [extracellular]

1770. MAR07454
   keratan sulfate II (core 2-linked) [extracellular] => keratan sulfate II (core 2-linked) [lysosome]

1771. MAR07482
   keratan sulfate II (core 4-linked) [Golgi apparatus] => keratan sulfate II (core 4-linked) [extracellular]

1772. MAR07483
   keratan sulfate II (core 4-linked) [extracellular] => keratan sulfate II (core 4-linked) [lysosome]

1773. MAR07499
   chondroitin sulfate A (GalNAc4S-GlcA) proteoglycan [Golgi apparatus] => chondroitin sulfate A (GalNAc4S-GlcA) proteoglycan [extracellular]
   Genes: SLC29A2

1774. MAR07500
   chondroitin sulfate A (GalNAc4S-GlcA) proteoglycan [extracellular] => chondroitin sulfate A (GalNAc4S-GlcA) proteoglycan [lysosome]

1775. MAR07511
   chondroitin sulfate B - dermatan sulfate (IdoA2S-GalNAc4S) proteoglycan [Golgi apparatus] => chondroitin sulfate B - dermatan sulfate (IdoA2S-GalNAc4S) proteoglycan [extracellular]

1776. MAR07512
   chondroitin sulfate B - dermatan sulfate (IdoA2S-GalNAc4S) proteoglycan [extracellular] => chondroitin sulfate B - dermatan sulfate (IdoA2S-GalNAc4S) proteoglycan [lysosome]

1777. MAR07523
   chondroitin sulfate C (GalNAc6S-GlcA) proteoglycan [Golgi apparatus] => chondroitin sulfate C (GalNAc6S-GlcA) proteoglycan [extracellular]

1778. MAR07524
   chondroitin sulfate C (GalNAc6S-GlcA) proteoglycan [extracellular] => chondroitin sulfate C (GalNAc6S-GlcA) proteoglycan [lysosome]

1779. MAR07539
   chondroitin sulfate D (GlcNAc6S-GlcA2S) proteoglycan [Golgi apparatus] => chondroitin sulfate D (GlcNAc6S-GlcA2S) proteoglycan [extracellular]

1780. MAR07540
   chondroitin sulfate D (GlcNAc6S-GlcA2S) proteoglycan [extracellular] => chondroitin sulfate D (GlcNAc6S-GlcA2S) proteoglycan [lysosome]

1781. MAR07555
   chondroitin sulfate E (GalNAc4,6diS-GlcA) proteoglycan [Golgi apparatus] => chondroitin sulfate E (GalNAc4,6diS-GlcA) proteoglycan [extracellular]

1782. MAR07556
   chondroitin sulfate E (GalNAc4,6diS-GlcA) proteoglycan [extracellular] => chondroitin sulfate E (GalNAc4,6diS-GlcA) proteoglycan [lysosome]

1783. MAR07579
   PA6 [Golgi apparatus] => PA6 [extracellular]

1784. MAR07581
   PA6 [extracellular] => PA6 [lysosome]

1785. MAR07583
   n2m2nmasn [Golgi apparatus] <=> n2m2nmasn [extracellular]

1786. MAR07584
   n2m2nmasn [extracellular] => n2m2nmasn [lysosome]

1787. MAR07608
   2-acetyl-1-alkyl-sn-glycero-3-phosphocholine [cytosol] <=> 2-acetyl-1-alkyl-sn-glycero-3-phosphocholine [extracellular]

1788. MAR07609
   1-organyl-2-lyso-sn-glycero-3-phosphocholine [cytosol] <=> 1-organyl-2-lyso-sn-glycero-3-phosphocholine [extracellular]

1789. MAR07634
   3 5-hydroxy-L-tryptophan [cytosol] + 2 ATP [cytosol] + 2 H2O [cytosol] => 3 5-hydroxy-L-tryptophan [extracellular] + 2 ADP [cytosol] + 2 H+ [cytosol] + 2 Pi [cytosol]
   Genes: SLC18A1 or SLC18A2

1790. MAR07635
   3 adrenaline [cytosol] + 2 ATP [cytosol] + 2 H2O [cytosol] => 2 ADP [cytosol] + 3 adrenaline [extracellular] + 2 H+ [cytosol] + 2 Pi [cytosol]
   Genes: SLC18A1 or SLC18A2

1791. MAR09192
   adrenaline [cytosol] <=> adrenaline [extracellular]
   Genes: SLC22A2 or SLC29A4 or SLC22A1

1792. MAR07660
   apoC-lys [cytosol] <=> apoC-lys [extracellular]

1793. MAR07679
   1-methylnicotinamide [cytosol] + ATP [cytosol] + H2O [cytosol] => 1-methylnicotinamide [extracellular] + ADP [cytosol] + H+ [cytosol] + Pi [cytosol]

1794. MAR09618
   1-methylnicotinamide [cytosol] <=> 1-methylnicotinamide [extracellular]
   Genes: SLC22A2 or SLC22A1

1795. MAR07680
   cys-gly [extracellular] + 2 H+ [extracellular] => cys-gly [cytosol] + 2 H+ [cytosol]
   Genes: SLC15A1 or SLC15A2

1796. MAR07690
   PNP [cytosol] <=> PNP [extracellular]

1797. MAR07691
   ATP [cytosol] + cAMP [cytosol] + H2O [cytosol] => ADP [cytosol] + cAMP [extracellular] + H+ [cytosol] + Pi [cytosol]
   Genes: ABCC5 or ABCC11 or ABCC4

1798. MAR07692
   ATP [cytosol] + cGMP [cytosol] + H2O [cytosol] => ADP [cytosol] + cGMP [extracellular] + H+ [cytosol] + Pi [cytosol]
   Genes: ABCC5 or ABCC11 or ABCC4

1799. MAR07735
   heme [cytosol] <=> heme [extracellular]
   Genes: SLC46A1
   Evidence: PMID 17129779

1800. MAR07774
   NAD+ [cytosol] => NAD+ [extracellular]

1801. MAR07781
   ADP [cytosol] => ADP [extracellular]

1802. MAR07787
   CTP [cytosol] => CTP [extracellular]

1803. MAR07798
   CO [cytosol] <=> CO [extracellular]

1804. MAR07896
   ethanolamine [cytosol] <=> ethanolamine [extracellular]

1805. MAR07900
   dITP [cytosol] <=> dITP [extracellular]

1806. MAR07901
   hemoglobin [cytosol] <=> hemoglobin [extracellular]
   Evidence: PMID 12883891, 12856180, 11023036, 1554704, 18021224, 4553030, 793184, 8725559, 8781017, 12739169

1807. MAR07904
   Na+ [extracellular] + selenate [extracellular] => Na+ [cytosol] + selenate [cytosol]
   Genes: SLC13A1

1808. MAR07905
   ADP-ribose [cytosol] <=> ADP-ribose [extracellular]
   Genes: CD38

1809. MAR07906
   dihydroneopterin [cytosol] <=> dihydroneopterin [extracellular]

1810. MAR07961
   6beta-hydroxytestosterone [cytosol] <=> 6beta-hydroxytestosterone [extracellular]

1811. MAR07964
   ATP [cytosol] + estrone-glucuronide [cytosol] + H2O [cytosol] => ADP [cytosol] + estrone-glucuronide [extracellular] + H+ [cytosol] + Pi [cytosol]
   Genes: ABCC3

1812. MAR07967
   androsterone-glucuronide [cytosol] + ATP [cytosol] + H2O [cytosol] => ADP [cytosol] + androsterone-glucuronide [extracellular] + H+ [cytosol] + Pi [cytosol]
   Genes: ABCC1

1813. MAR07975
   5alpha-dihydrotestosterone-sulfate [cytosol] <=> 5alpha-dihydrotestosterone-sulfate [extracellular]

1814. MAR07979
   testosterone sulfate [cytosol] <=> testosterone sulfate [extracellular]

1815. MAR07982
   ATP [cytosol] + etiocholan-3alpha-ol-17-one 3-glucuronide [cytosol] + H2O [cytosol] => ADP [cytosol] + etiocholan-3alpha-ol-17-one 3-glucuronide [extracellular] + H+ [cytosol] + Pi [cytosol]
   Genes: ABCC1

1816. MAR07986
   16-glucuronide-estriol [cytosol] + ATP [cytosol] + H2O [cytosol] => 16-glucuronide-estriol [extracellular] + ADP [cytosol] + H+ [cytosol] + Pi [cytosol]
   Genes: ABCC1

1817. MAR07990
   5alpha-dihydrotestosterone-glucuronide [cytosol] + ATP [cytosol] + H2O [cytosol] => 5alpha-dihydrotestosterone-glucuronide [extracellular] + ADP [cytosol] + H+ [cytosol] + Pi [cytosol]
   Genes: ABCC1

1818. MAR07994
   vitamin D2 [cytosol] <=> vitamin D2 [extracellular]

1819. MAR07997
   25-hydroxyvitamin D2 [cytosol] <=> 25-hydroxyvitamin D2 [extracellular]

1820. MAR08010
   calcidiol [cytosol] <=> calcidiol [extracellular]

1821. MAR08023
   [protein]-L-lysine [cytosol] <=> [protein]-L-lysine [extracellular]

1822. Peptide (Lysine) Nuclear Transport via Diffusion (MAR01597), EC 3.1.4.17
   [protein]-L-lysine [extracellular] <=> [protein]-L-lysine [nucleus]

1823. MAR08024
   [protein]-L-lysine [cytosol] <=> [protein]-L-lysine [nucleus]

1824. MAR08031
   debrisoquin [cytosol] <=> debrisoquin [extracellular]
   Genes: SLC22A2

1825. MAR08033
   4-hydroxy-debrisoquine [cytosol] <=> 4-hydroxy-debrisoquine [extracellular]

1826. MAR08035
   4-nitrocatechol [cytosol] <=> 4-nitrocatechol [extracellular]

1827. MAR08039
   coumarin [cytosol] <=> coumarin [extracellular]

1828. MAR08041
   umbelliferone [cytosol] <=> umbelliferone [extracellular]

1829. MAR08042
   antipyrine [cytosol] <=> antipyrine [extracellular]

1830. MAR08044
   edaravone [cytosol] <=> edaravone [extracellular]

1831. MAR08045
   omeprazole [cytosol] <=> omeprazole [extracellular]

1832. MAR08047
   5-hydroxy-omeprazole [cytosol] <=> 5-hydroxy-omeprazole [extracellular]

1833. MAR08048
   paclitaxel [cytosol] <=> paclitaxel [extracellular]

1834. MAR08050
   6-hydroxypaclitaxel [cytosol] <=> 6-hydroxypaclitaxel [extracellular]

1835. MAR08051
   tolbutamide [cytosol] <=> tolbutamide [extracellular]